One subsystem of Lactobacillus plantarum strain CIF17A5 (Tjmoutinho/Lactobacillus), a genome-scale metabolic model of Lactiplantibacillus plantarum: 3 reactions and 8 genes.
The model file names no subsystems; reactions are grouped by the subsystem or pathway that their identifiers have in BiGG, VMH, KEGG or MetaCyc, so a group may be only a fragment of its pathway.

1. ATP:glycerol 3-phosphotransferase, EC 2.7.1.30
   ATP + Glycerol <-> ADP + H+ + Glycerol-3-phosphate  (cytosol)
   Genes: 1590_._343_._peg_._1100 or 1590_._343_._peg_._849

2. Glycerol:NAD+ oxidoreductase, EC 1.1.1.-, 1.1.1.1, 1.1.1.21
   NAD + Glycerol <-> NADH + H+ + D-Glyceraldehyde  (cytosol)
   Genes: 1590_._343_._peg_._1058 or 1590_._343_._peg_._1551 or 1590_._343_._peg_._2497 or 1590_._343_._peg_._2675 or 1590_._343_._peg_._74

3. propane-1,3-diol:NAD+ 1-oxidoreductase, EC 1.1.1.202
   NAD + 1,3-Propanediol <-> NADH + H+ + 3-Hydroxypropanal  (cytosol)
   Genes: 1590_._343_._peg_._2499 or 1590_._343_._peg_._2499

Genes: 1590_._343_._peg_._1100, 1590_._343_._peg_._849, 1590_._343_._peg_._1058, 1590_._343_._peg_._1551, 1590_._343_._peg_._2497, 1590_._343_._peg_._2675, 1590_._343_._peg_._74, 1590_._343_._peg_._2499

Subsystem: Glycerolipid metabolism